iMM1415 (ImNotaGit/MTA): Tyrosine metabolism
Organism: Mus musculus
45 reactions and 32 genes.

reaction | equation | compartment | EC | gene rule | PMID
Hydrogen peroxide synthesis (NADPH dependent) | H+ + NADPH + O2 -> Hydrogen peroxide + NADP+ | cytosol | 1.6.3.1 | Duox1 or Duox2 or Duox1 | -
Tyrosine 3-monooxygenase | O2 + Tetrahydrobiopterin + L-Tyrosine -> 3,4-Dihydroxy-L-phenylalanine + Tetrahydrobiopterin-4a-carbinolamine | cytosol | - | Th or Th or Th | -
3-Hydroxy-L-tyrosine carboxy-lyase | 3,4-Dihydroxy-L-phenylalanine + H+ -> CO2 + Dopamine | cytosol | 4.1.1.28 | Ddc | -
4-(2-Aminoethyl)-1,2-benzenediol:oxygen oxidoreductase(deaminating)(flavin-containing) | Dopamine + H2O + O2 -> 3,4-Dihydroxyphenylacetaldehyde + Hydrogen peroxide + Ammonium | cytosol | 1.4.3.21, 1.4.3.4, 1.4.9.2 | Maob or Aoc3 or Aoc1 or Aoc2 or Aoc2 or Maoa | -
Aldehyde dehydrogenase  3 4 dihydroxyphenylacetaldehyde  NAD | 3,4-Dihydroxyphenylacetaldehyde + H2O + NAD+ -> 3-4-Dihydroxyphenylacetate + 2 H+ + NADH | cytosol | 1.2.1.29, 1.2.1.3, 1.2.1.5 | Aldh3a1 or 222 or Aldh1a3 or Aldh3b1 | -
3,4-Dihydroxyphenylacetate:amet O-methyltransferase | 3-4-Dihydroxyphenylacetate + S-Adenosyl-L-methionine -> S-Adenosyl-L-homocysteine + H+ + Homovanillate | cytosol | 2.1.1.6 | Comt or Comt | -
3-Methoxy-4-hydroxyphenylacetaldehyde:NAD+ oxidoreductase | 3-Methoxy-4-hydroxyphenylacetaldehyde + H2O + NAD+ <-> 2 H+ + Homovanillate + NADH | cytosol | 1.2.1.5 | Aldh3a1 or Aldh3b1 or 222 or Aldh1a3 | -
34DHPLACOX LPAREN NADP RPAREN | 3,4-Dihydroxyphenylacetaldehyde + H2O + NADP+ <-> 3-4-Dihydroxyphenylacetate + 2 H+ + NADPH | cytosol | 1.2.1.5 | 222 or Aldh3b1 or Aldh3a1 | -
Dopamine beta-monooxygenase | L-Ascorbate + Dopamine + O2 -> Dehydroascorbate + H2O + Norepinephrine | cytosol | 1.14.17.1 | Moxd1 or Dbh | -
4-[(1R)-2-Amino-1-hydroxyethyl]-1,2-benzenediol:oxygen oxidoreductase(deaminating)(flavin-containing) | H2O + Norepinephrine + O2 -> 3,4-Dihydroxymandelaldehyde + Hydrogen peroxide + Ammonium | cytosol | 1.4.3.4 | Maoa or Maob | -
3,4-Dihydroxymandelaldehyde:NAD+ oxidoreductase | 3,4-Dihydroxymandelaldehyde + H2O + NAD+ -> 3,4-Dihydroxymandelate + 2 H+ + NADH | cytosol | 1.2.1.5 | Aldh3b1 or Aldh3a1 or Aldh1a3 | -
3,4-Dihydroxymandelaldehyde:NADP+ oxidoreductase | 3,4-Dihydroxymandelaldehyde + H2O + NADP+ <-> 3,4-Dihydroxymandelate + 2 H+ + NADPH | cytosol | 1.2.1.5 | Aldh3b1 or 222 | -
Noradrenaline N-methyltransferase | S-Adenosyl-L-methionine + Norepinephrine -> Adrenaline + S-Adenosyl-L-homocysteine + H+ | cytosol | 2.1.1.28 | Pnmt | -
4-[(1R)-1-Hydroxy-2-(methylamino)ethyl]-1,2-benzenediol:oxygen oxidoreductase(deaminating)(flavin-containing) | Adrenaline + H2O + O2 -> 3,4-Dihydroxymandelaldehyde + Hydrogen peroxide + Methylamine | cytosol | 1.4.3.4 | Maoa or Maob | -
Methylamine:oxygen oxidoreductase (deaminating) (copper-containing) | H2O + Methylamine + O2 -> Formaldehyde + Hydrogen peroxide + Ammonium | cytosol | 1.4.3.21, 1.4.3.6 | Aoc3 or Aoc1 or Aoc2 or Aoc2 | -
Formaldehyde dehydrogenase | Formaldehyde + Reduced glutathione + NAD+ <-> S-Formylglutathione + H+ + NADH | cytosol | 1.1.1.284, 1.2.1.1 | Adh5 | -
S-Formylglutathione hydralase | S-Formylglutathione + H2O <-> Formate + Reduced glutathione + H+ | cytosol | 3.1.2.12 | Esd | -
S-Adenosyl-L-methionine:catechol O-methyltransferase | Adrenaline + S-Adenosyl-L-methionine -> S-Adenosyl-L-homocysteine + H+ + Metanephrine | cytosol | 2.1.1.6 | Comtd1 | -
S-Adenosyl-L-methionine:catechol O-methyltransferase | S-Adenosyl-L-methionine + Norepinephrine -> S-Adenosyl-L-homocysteine + H+ + L-Normetanephrine | cytosol | 2.1.1.6 | Comt or Comtd1 or Comt | -
Monoamine oxidase (L-Normetanephrine) | H2O + L-Normetanephrine + O2 -> 3-Methoxy-4-hydroxyphenylglycolaldehyde + Hydrogen peroxide + Ammonium | cytosol | 1.4.3.4 | Maoa or Maob | -
3-Methoxy-4-hydroxyphenylglycolaldehyde:NAD+ oxidoreductase | 3-Methoxy-4-hydroxyphenylglycolaldehyde + H2O + NAD+ -> 3-Methoxy-4-hydroxymandelate + 2 H+ + NADH | cytosol | 1.2.1.5 | 222 or Aldh1a3 or Aldh3b1 or Aldh3a1 | -
3-Methoxy-4-hydroxyphenylglycolaldehyde:NADP+ oxidoreductase | 3-Methoxy-4-hydroxyphenylglycolaldehyde + H2O + NADP+ <-> 3-Methoxy-4-hydroxymandelate + 2 H+ + NADPH | cytosol | 1.2.1.5 | 222 or Aldh1a3 or Aldh3b1 or Aldh3a1 | -
Dopamine:amet O-methyltransferase | S-Adenosyl-L-methionine + Dopamine -> 3-Methoxytyramine + S-Adenosyl-L-homocysteine + H+ | cytosol | 2.1.1.6 | Comt or Comt | -
3-Methoxytyramine:oxygen oxidoreductase (deaminating) | 3-Methoxytyramine + H2O + O2 -> 3-Methoxy-4-hydroxyphenylacetaldehyde + Hydrogen peroxide + Ammonium | cytosol | 1.4.3.4 | Maoa or Maob | -
Tyrosine:dopa oxidase (dopaquinone producing 2) | 2 3,4-Dihydroxy-L-phenylalanine + O2 -> 2 L-dopaquinone + 2 H2O | cytosol | 1.14.18.1 | Tyr | -
Dopaquinone isomerase 1 | L-dopaquinone <-> 2-Carboxy-2,3-dihydro-5,6-dihydroxyindole + H+ | cytosol | - | - | -
L-dopachrome isomerase 1 | 2 2-Carboxy-2,3-dihydro-5,6-dihydroxyindole + O2 -> 2 L-Dopachrome + 2 H2O | cytosol | - | Tyr | -
Dopachrome tautomerase | L-Dopachrome <-> 5,6-Dihydroxyindole-2-carboxylate | cytosol | 5.3.3.12 | Dct | -
TYRASE | 5,6-Dihydroxyindole-2-carboxylate -> Melanin c | cytosol | - | Tyrp1 | -
L-Tyrosine carboxy-lyase | H+ + L-Tyrosine -> CO2 + Tyramine | cytosol | 4.1.1.25, 4.1.1.28 | Ddc | -
Tyramine:oxygen oxidoreductase(deaminating)(flavin-containing) (cytosol) | H2O + O2 + Tyramine -> 4-Hydroxyphenylacetaldehyde + Hydrogen peroxide + Ammonium | cytosol | 1.4.3.21, 1.4.3.22, 1.4.3.4 | Maoa or Maob | -
4HOXPACDOX LPAREN NADP RPAREN | 4-Hydroxyphenylacetaldehyde + H2O + NADP+ <-> 4-Hydroxyphenylacetate + 2 H+ + NADPH | cytosol | 1.2.1.5 | 222 or Aldh1a3 or Aldh3b1 or Aldh3a1 | -
Tyrosine:dopa oxidase | O2 + 2 L-Tyrosine -> 2 3,4-Dihydroxy-L-phenylalanine | cytosol | 1.14.18.1 | Tyr | -
Tyrosine transaminase | 2-Oxoglutarate + L-Tyrosine <-> 3-(4-Hydroxyphenyl)pyruvate + L-Glutamate | cytosol | 2.6.1.1, 2.6.1.5, 2.6.1.57 | Got1 | -
4 Hydroxyphenylpyruvateoxygen oxidoreductase | 3-(4-Hydroxyphenyl)pyruvate + O2 -> CO2 + Homogentisate C8H7O4 | cytosol | 1.13.11.27 | Hpd | -
Homogentisateoxygen 1 2 oxidoreductase  decyclizing | Homogentisate C8H7O4 + O2 -> 4 Maleylacetoacetate C8H6O6 + H+ | cytosol | 1.13.11.5 | Hgd | -
Maleylacetoacetate isomerase | 4 Maleylacetoacetate C8H6O6 -> 4 Fumarylacetoacetate C8H6O6 | cytosol | 5.2.1.2 | Gstz1 or Gstz1 or Gstz1 | -
Fumarylacetoacetase | 4 Fumarylacetoacetate C8H6O6 + H2O -> Acetoacetate + Fumarate + H+ | cytosol | 3.7.1.2 | Fah | -
Tyrosine transaminase  irreversible  mitochondrial | 3-(4-Hydroxyphenyl)pyruvate + L-Glutamate <-> 2-Oxoglutarate + L-Tyrosine | mitochondrion | 2.6.1.1, 2.6.1.5, 2.6.1.57 | Tat or Got2 | -
Iodide:hydrogen-peroxide oxidoreductase 2 | 3-Iodo-L-tyrosine + Iodine c -> 3,5-Diiodo-L-tyrosine + H+ + I c | cytosol | 1.11.1.8 | Tpo or Tpo or Tpo or Tpo or Tpo | -
Iodide:hydrogen-peroxide oxidoreductase 3 | 3,5-Diiodo-L-tyrosine + 3-Iodo-L-tyrosine + Hydrogen peroxide -> 2-Aminoacrylate + 2 H2O + Triiodothyronine | cytosol | 1.11.1.8 | Tpo or Tpo or Tpo or Tpo or Tpo | -
Triiodothyronine Sulfotransferase | 3'-Phosphoadenylyl sulfate + Triiodothyronine -> H+ + Adenosine 3',5'-bisphosphate + Triiodothyronine sulfate | cytosol | 2.8.2.1 | Sult1a1 or Sult1a1 or Sult1a1 or Sult1a1 or Sult1a1 | -
Iodide:hydrogen-peroxide oxidoreductase 4 | 2 3,5-Diiodo-L-tyrosine + Hydrogen peroxide -> 2-Aminoacrylate + 2 H2O + L-Thyroxine | cytosol | 1.11.1.8 | Tpo or Tpo or Tpo or Tpo or Tpo | -
Thyroid peroxidase | 2 H+ + Hydrogen peroxide + 2 I c -> 2 H2O + Iodine c | cytosol | 1.11.1.8 | Tpo or Tpo or Tpo or Tpo or Tpo | -
Iodide:hydrogen-peroxide oxidoreductase | Iodine c + L-Tyrosine -> 3-Iodo-L-tyrosine + H+ + I c | cytosol | 1.11.1.8 | Tpo or Tpo or Tpo or Tpo or Tpo | -

Genes: Comt, Aldh3a1, 222, Aldh1a3, Aldh3b1, Hpd, Ddc, Maoa, Maob, Aoc3, Aoc1, Aoc2, Dct, Moxd1, Dbh, Tyr, Adh5, Fah, Duox1, Duox2, Hgd, Tpo, Gstz1, Pnmt, Comtd1, Esd, Sult1a1, Th, Tyrp1, Got1, Tat, Got2